# Pantothenate and CoA biosynthesis - Aliarcobacter butzleri ED-1
KEGG pathway abt00770
Organism: Aliarcobacter butzleri ED-1 (Prokaryotes > Bacteria > Campylobacterota > Aliarcobacter)
Derived from the reference map by orthology, which does not show that the pathway is active here.
Class: Metabolism > Metabolism of cofactors and vitamins

## Pantothenate biosynthesis, valine/L-aspartate => pantothenate (module M00119, complete in this genome)
(1) L-Valine <=> 3-Methyl-2-oxobutanoic acid. L-Valine + 2-Oxoglutarate <=> 3-Methyl-2-oxobutanoic acid + L-Glutamate (R01214, EC 2.6.1.42). Catalysed by branched-chain amino acid aminotransferase: ABED_0110.
(2) 3-Methyl-2-oxobutanoic acid => 2-Dehydropantoate. 5,10-Methylenetetrahydrofolate + 3-Methyl-2-oxobutanoic acid + H2O <=> Tetrahydrofolate + 2-Dehydropantoate (R01226, EC 2.1.2.11). Catalysed by 3-methyl-2-oxobutanoate hydroxymethyltransferase: ABED_1611.
(3) 2-Dehydropantoate <=> (R)-Pantoate. (R)-Pantoate + NADP+ <=> 2-Dehydropantoate + NADPH + H+ (R02472, EC 1.1.1.169). Catalysed by 2-dehydropantoate 2-reductase: ABED_1937.
(4) New starting compound: L-Aspartate => beta-Alanine. L-Aspartate <=> beta-Alanine + CO2 (R00489, EC 4.1.1.11). Catalysed by aspartate 1-decarboxylase: ABED_0403.
(5) (R)-Pantoate + beta-Alanine => Pantothenate. ATP + (R)-Pantoate + beta-Alanine <=> AMP + Diphosphate + Pantothenate (R02473, EC 6.3.2.1). Catalysed by pantoate--beta-alanine ligase: ABED_0200.

## Coenzyme A biosynthesis, pantothenate => CoA (module M00120, complete in this genome)
(1) Pantothenate => D-4'-Phosphopantothenate. ATP + Pantothenate <=> ADP + D-4'-Phosphopantothenate (R03018, EC 2.7.1.33). Catalysed by type III pantothenate kinase: ABED_0304.
(2) D-4'-Phosphopantothenate => (R)-4'-Phosphopantothenoyl-L-cysteine. CTP + D-4'-Phosphopantothenate + L-Cysteine <=> CMP + Diphosphate + (R)-4'-Phosphopantothenoyl-L-cysteine (R04231, EC 6.3.2.5). Catalysed by phosphopantothenoylcysteine decarboxylase / phosphopantothenate---cysteine ligase: ABED_1998.
(3) (R)-4'-Phosphopantothenoyl-L-cysteine => Pantetheine 4'-phosphate. (R)-4'-Phosphopantothenoyl-L-cysteine <=> Pantetheine 4'-phosphate + CO2 (R03269, EC 4.1.1.36). Catalysed by phosphopantothenoylcysteine decarboxylase / phosphopantothenate---cysteine ligase: ABED_1998.
(4) Pantetheine 4'-phosphate <=> Dephospho-CoA. ATP + Pantetheine 4'-phosphate <=> Diphosphate + Dephospho-CoA (R03035, EC 2.7.7.3). Catalysed by pantetheine-phosphate adenylyltransferase: ABED_0913.
(5) Dephospho-CoA => CoA. ATP + Dephospho-CoA <=> ADP + CoA (R00130, EC 2.7.1.24). Catalysed by dephospho-CoA kinase: ABED_0135.

## Further reactions
  CoA + Apo-[acyl-carrier protein] => Acyl-carrier protein + Adenosine 3',5'-bisphosphate. CoA + Apo-[acyl-carrier protein] <=> Adenosine 3',5'-bisphosphate + Acyl-carrier protein (R01625, EC 2.7.8.7). Catalysed by holo-[acyl-carrier protein] synthase: ABED_0202.
  Pyruvate => (S)-2-Acetolactate. (S)-2-Acetolactate + CO2 <=> 2 Pyruvate (R00226, EC 2.2.1.6). Catalysed by acetolactate synthase I/II/III large subunit: ABED_1097, ABED_1944; acetolactate synthase I/III small subunit: ABED_1098.
  (S)-2-Acetolactate => (R)-2,3-Dihydroxy-3-methylbutanoate. (R)-2,3-Dihydroxy-3-methylbutanoate + NADP+ <=> (S)-2-Acetolactate + NADPH + H+ (R04439, EC 1.1.1.86). Catalysed by ketol-acid reductoisomerase: ABED_0219.
  (R)-2,3-Dihydroxy-3-methylbutanoate => 3-Methyl-2-oxobutanoic acid. (R)-2,3-Dihydroxy-3-methylbutanoate <=> 3-Methyl-2-oxobutanoic acid + H2O (R04441, EC 4.2.1.9). Catalysed by dihydroxy-acid dehydratase: ABED_1906.
  Pantetheine => Pantetheine 4'-phosphate. ATP + Pantetheine <=> ADP + Pantetheine 4'-phosphate (R02971, EC 2.7.1.33). Catalysed by type III pantothenate kinase: ABED_0304.
  N-((R)-Pantothenoyl)-L-cysteine => (R)-4'-Phosphopantothenoyl-L-cysteine. ATP + N-((R)-Pantothenoyl)-L-cysteine <=> ADP + (R)-4'-Phosphopantothenoyl-L-cysteine (R04391, EC 2.7.1.33). Catalysed by type III pantothenate kinase: ABED_0304.

## Modules complete in this genome
  Valine/isoleucine biosynthesis, pyruvate => valine / 2-oxobutanoate => isoleucine (M00019)
  Pantothenate biosynthesis, valine/L-aspartate => pantothenate (M00119)
  Coenzyme A biosynthesis, pantothenate => CoA (M00120)
